One subsystem of filtered-Reactions.tbl (DriesClose/Validation-PaRMMoSaHN), a genome-scale metabolic model of an organism or community that the file does not name: 19 reactions and 8 genes.

reaction | equation | compartment | EC | gene rule | PMID
acetyl-CoA:phosphate acetyltransferase | Phosphate + Acetyl-CoA ⇌ CoA + Acetylphosphate | cytosol | 2.3.1.8 | MAHDIM_09350 | -
ATP:acetate phosphotransferase | ATP + Acetate ⇌ ADP + Acetylphosphate | cytosol | 2.7.2.1 | MAHDIM_11590 or MAHDIM_11595 | -
Ethanol:NAD+ oxidoreductase | NAD + Ethanol ⇌ H+ + NADH + Acetaldehyde | cytosol | 1.1.1.1 | MAHDIM_12250 | -
Glycerol:NAD+ oxidoreductase | NAD + Glycerol ⇌ H+ + NADH + D-Glyceraldehyde | cytosol | 1.1.1.1 | MAHDIM_01965 or MAHDIM_02315 or MAHDIM_07010 or MAHDIM_10890 or MAHDIM_12250 | -
Retinol:NAD+ oxidoreductase | NAD + Retinol ⇌ H+ + NADH + Retinal | cytosol | 1.1.1.1 | MAHDIM_12250 | -
Propane-1,3-diol:NAD+ 1-oxidoreductase | H+ + NADH + Propanal ⇌ NAD + Optal | cytosol | 1.1.1.1 | MAHDIM_12250 | -
Phenylethylalcohol:NAD+ oxidoreductase | NAD + 2-phenylethanol ⇌ H+ + NADH + alpha-Tolualdehyde | cytosol | 1.1.1.1 | MAHDIM_12250 | -
4-Hydroxyphenylethanol:NAD+ oxidoreductase | NAD + Tyrosol ⇌ H+ + NADH + 4-Hydroxyphenylacetaldehyde | cytosol | 1.1.1.1 | MAHDIM_12250 | -
rxn03282 | NAD + 5beta-Cholestane-3alpha,7alpha,26-triol ⇌ H+ + NADH + 3alpha,7alpha-Dihydroxy-5beta-cholestan-26-al | cytosol | 1.1.1.1 | MAHDIM_12250 | -
3,4-Dihydroxyphenylethyleneglycol:NAD+ oxidoreductase | NAD + 3,4-Dihydroxyphenylethyleneglycol ⇌ H+ + NADH + 3,4-Dihydroxymandelaldehyde | cytosol | 1.1.1.1 | MAHDIM_12250 | -
3-Methylbutanol:NAD(P) oxidoreductase | NAD + Isoamyl alcohol ⇌ H+ + NADH + 3-Methylbutanal | cytosol | 1.1.1.1 | MAHDIM_12250 | -
1-hydroxymethylnaphthalene:NAD+ oxidoreductase | NAD + 1-Naphthalenemethanol ⇌ H+ + NADH + 1-Naphthaldehyde | cytosol | 1.1.1.1 | MAHDIM_12250 | -
(2-naphthyl)methanol:NAD+ oxidoreductase | NAD + (2-Naphthyl)methanol ⇌ H+ + NADH + 2-Naphthaldehyde | cytosol | 1.1.1.1 | MAHDIM_12250 | -
Trichloroethanol:NAD+ oxidoreductase | H+ + NADH + Chloral hydrate → H2O + NAD + Trichloroethanol | cytosol | 1.1.1.1 | MAHDIM_12250 | -
alcophosphamide:NAD+ oxidoreductase | H+ + NADH + Aldophosphamide ⇌ NAD + Alcophosphamide | cytosol | 1.1.1.1 | MAHDIM_12250 | -
2-phenyl-1,3-propanediol monocarbamate:NAD+ oxidoreductase | NAD + 2-Phenyl-1,3-propanediol monocarbamate ⇌ H+ + NADH + 3-Carbamoyl-2-phenylpropionaldehyde | cytosol | 1.1.1.1 | MAHDIM_12250 | -
4-hydroxy-5-phenyltetrahydro-1,3-oxazin-2-one:NAD+ oxidoreductase | NAD + 4-Hydroxy-5-phenyltetrahydro-1,3-oxazin-2-one ⇌ H+ + NADH + 5-Phenyl-1,3-oxazinane-2,4-dione | cytosol | 1.1.1.1 | MAHDIM_12250 | -
trans-3-Chloro-2-propene-1-ol:NAD+ oxidoreductase | NAD + trans-3-Chloro-2-propene-1-ol ⇌ H+ + NADH + 3-Chloroallyl aldehyde | cytosol | 1.1.1.1 | MAHDIM_12250 | -
cis-3-Chloro-2-propene-1-ol:NAD+ oxidoreductase | NAD + cis-3-Chloro-2-propene-1-ol ⇌ H+ + NADH + cis-3-Chloroallyl aldehyde | cytosol | 1.1.1.1 | MAHDIM_12250 | -

Subsystem: ethanolamine utilization